Glyoxylate and dicarboxylate metabolism in Escherichia coli KTE159
Subsystem of AGORA2 Escherichia coli KTE159, a genome-scale metabolic model of Escherichia coli KTE159, version 2.01. It holds 13 reactions and 25 genes.

1. Formate Dehydrogenase (FDH), EC 1.2.1.2
   Formate + Nicotinamide adenine dinucleotide => Carbon dioxide + Nicotinamide adenine dinucleotide - reduced  (cytosol)
   Genes: A31E_RS14925 or A31E_RS14915 or A31E_RS14920 or (A31E_RS05200 or A31E_RS05205) or A31E_RS05190 or A31E_RS05195 or A31E_RS05210

2. Glycolaldehyde dehydrogenase (GCALDDr), EC 1.2.1.21
   glycolaldehyde + Water + Nicotinamide adenine dinucleotide <=> glycolate + 2 proton + Nicotinamide adenine dinucleotide - reduced  (cytosol)
   Genes: A31E_RS14635

3. Glycolate oxidase (GLYCTO1), EC 1.1.3.15
   glycolate + O2 => glyoxylate + Hydrogen peroxide  (cytosol)
   Genes: A31E_RS08120 and unknown gene

4. glyoxalate carboligase (GLXCL), EC 4.1.1.47
   2 glyoxylate + proton => 2-Hydroxy-3-oxopropanoate + Carbon dioxide  (cytosol)
   Genes: A31E_RS19635 or A31E_RS01655

5. hydroxypyruvate isomerase (HPYRI), EC 5.3.1.22
   3-hydroxypyruvate <=> 2-Hydroxy-3-oxopropanoate  (cytosol)
   Genes: A31E_RS19630 or A31E_RS01660 or A31E_RS09370

6. tartronate semialdehyde reductase irreversible (TRSAR)
   2-Hydroxy-3-oxopropanoate + proton + Nicotinamide adenine dinucleotide - reduced => D-glycerate + Nicotinamide adenine dinucleotide  (cytosol)
   Genes: A31E_RS19625 or A31E_RS07445 or A31E_RS01665

7. tartronate semialdehyde reductase, NADP (TRSARry), EC 1.1.1.60
   2-Hydroxy-3-oxopropanoate + proton + Nicotinamide adenine dinucleotide phosphate - reduced <=> D-glycerate + Nicotinamide adenine dinucleotide phosphate  (cytosol)
   Genes: A31E_RS07445 or A31E_RS19625 or A31E_RS01665

8. Glyoxylate synthase, reversible (GLXS), EC 2.3.3.9
   Coenzyme A + proton + L-malate <=> Acetyl-CoA + glyoxylate + Water  (cytosol)
   Genes: 1182732.3.2914_45.peg or 1182732.3.3973_44.peg

9. Glycolate oxidase (GLYCTO2), EC 1.1.3.15
   glycolate + Ubiquinone-8 => glyoxylate + Ubiquinol-8  (cytosol)
   Genes: A31E_RS08130 and A31E_RS08120 and A31E_RS08125

10. Glycolate oxidase (GLYCTO3), EC 1.1.3.15
   glycolate + Menaquinone 8 => glyoxylate + Menaquinol 8  (cytosol)
   Genes: A31E_RS08130 and A31E_RS08120 and A31E_RS08125

11. Glycolate oxidase (GLYCTO4), EC 1.1.3.15
   2-Demethylmenaquinone 8 + glycolate => 2-Demethylmenaquinol 8 + glyoxylate  (cytosol)
   Genes: A31E_RS08130 and A31E_RS08120 and A31E_RS08125

12. lacaldehyde reductase (S-propane-1,2-diol forming) (LCARS), EC 1.1.1.77
   proton + (S)-lactaldehyde + Nicotinamide adenine dinucleotide - reduced <=> (S)-propane-1,2-diol + Nicotinamide adenine dinucleotide  (cytosol)
   Genes: A31E_RS09125 or A31E_RS08625

13. Phosphoglycolate Phosphatase (PGLYCP), EC 3.1.3.18
   2-phosphonatoglycolate(3-) + Water => glycolate + hydrogenphosphate  (cytosol)
   Genes: A31E_RS06310

Genes: A31E_RS14925, A31E_RS14915, A31E_RS14920, A31E_RS05200, A31E_RS05205, A31E_RS05190, A31E_RS05195, A31E_RS05210, A31E_RS14635, A31E_RS19635, A31E_RS01655, 1182732.3.2914_45.peg, 1182732.3.3973_44.peg, A31E_RS08120, A31E_RS08130, A31E_RS08125, A31E_RS19630, A31E_RS01660, A31E_RS09370, A31E_RS09125, A31E_RS08625, A31E_RS06310, A31E_RS19625, A31E_RS07445, A31E_RS01665